# Biosynthesis of secondary metabolites - Sphingopyxis sp. MG (part 3 of 3)
KEGG pathway spho01110
Organism: Sphingopyxis sp. MG (Prokaryotes > Bacteria > Alphaproteobacteria > Sphingopyxis)
The steps and any description are KEGG's general ones. This genome's genes are matched to them by orthology.

Further reactions
  Links Triacylglycerol and 1,2-Diacyl-sn-glycerol. Triacylglycerol + CoA <=> 1,2-Diacyl-sn-glycerol + Acyl-CoA (R02251, EC 2.3.1.20). Catalysed by wax synthase / diacylglycerol O-acyltransferase: C3E99_11755, C3E99_12515.
  Phosphatidylcholine <=> (9Z,12Z,15Z)-Octadecatrienoic acid. Phosphatidylcholine + H2O <=> 1-Acyl-sn-glycero-3-phosphocholine + (9Z,12Z,15Z)-Octadecatrienoic acid (R07859, EC 3.1.1.4). Catalysed by TAG lipase / steryl ester hydrolase / phospholipase A2 / LPA acyltransferase: C3E99_12510.
  ADP <=> ATP. ATP + NDP <=> ADP + Nucleoside triphosphate (R00331, EC 2.7.4.6). Catalysed by nucleoside-diphosphate kinase: C3E99_10260.
  L-Glutamate 5-semialdehyde <=> L-Glutamyl 5-phosphate. L-Glutamate 5-semialdehyde + Orthophosphate + NADP+ <=> L-Glutamyl 5-phosphate + NADPH + H+ (R03313, EC 1.2.1.41). Catalysed by glutamate-5-semialdehyde dehydrogenase: C3E99_00340.
  N-Acetyl-L-glutamate 5-semialdehyde <=> N-Acetyl-L-glutamate 5-phosphate. N-Acetyl-L-glutamate 5-semialdehyde + Orthophosphate + NADP+ <=> N-Acetyl-L-glutamate 5-phosphate + NADPH + H+ (R03443, EC 1.2.1.38). Catalysed by N-acetyl-gamma-glutamyl-phosphate reductase: argC (C3E99_03855).
  L-Ornithine <=> Putrescine. L-Ornithine <=> Putrescine + CO2 (R00670, EC 4.1.1.17). Catalysed by ornithine decarboxylase: C3E99_09170.
  sn-Glycerol 3-phosphate <=> Glycerone phosphate. sn-Glycerol 3-phosphate + NAD+ <=> Glycerone phosphate + NADH + H+ (R00842, EC 1.1.1.94). Catalysed by glycerol-3-phosphate dehydrogenase (NAD(P)+): C3E99_12495, C3E99_17670.
  sn-Glycerol 3-phosphate <=> Glycerone phosphate. sn-Glycerol 3-phosphate + NADP+ <=> Glycerone phosphate + NADPH + H+ (R00844, EC 1.1.1.94). Catalysed by glycerol-3-phosphate dehydrogenase (NAD(P)+): C3E99_12495, C3E99_17670.
  sn-Glycerol 3-phosphate <=> Glycerone phosphate. sn-Glycerol 3-phosphate + FAD <=> Glycerone phosphate + FADH2 (R00848, EC 1.1.5.3). Catalysed by glycerol-3-phosphate dehydrogenase: C3E99_12545.
  sn-Glycerol 3-phosphate <=> 1-Acyl-sn-glycerol 3-phosphate. sn-Glycerol 3-phosphate + Acyl-CoA <=> 1-Acyl-sn-glycerol 3-phosphate + CoA (R00851, EC 2.3.1.15). Catalysed by glycerol-3-phosphate O-acyltransferase: C3E99_12520.
  sn-Glycerol 3-phosphate <=> 1-Acyl-sn-glycerol 3-phosphate. Acyl phosphate + sn-Glycerol 3-phosphate <=> 1-Acyl-sn-glycerol 3-phosphate + Orthophosphate (R12241, EC 2.3.1.275). Catalysed by acyl phosphate:glycerol-3-phosphate acyltransferase: plsY (C3E99_09095).
  D-Ribulose 5-phosphate <=> D-Xylulose 5-phosphate (R01529, EC 5.1.3.1). Catalysed by ribulose-phosphate 3-epimerase: C3E99_13875.
  2-Polyprenyl-6-methoxyphenol <=> 2-Polyprenyl-6-methoxy-1,4-benzoquinone. 2-Polyprenyl-6-methoxyphenol + Oxygen <=> 2-Polyprenyl-6-methoxy-1,4-benzoquinone + H2O (R08773, EC 1.14.13.-). Catalysed by 2-octaprenyl-6-methoxyphenol hydroxylase: C3E99_15885.
  2-Polyprenyl-6-methoxy-1,4-benzoquinone <=> 2-Polyprenyl-3-methyl-6-methoxy-1,4-benzoquinone. 2-Polyprenyl-6-methoxy-1,4-benzoquinone + S-Adenosyl-L-methionine <=> 2-Polyprenyl-3-methyl-6-methoxy-1,4-benzoquinone + S-Adenosyl-L-homocysteine (R08774). Catalysed by demethylmenaquinone methyltransferase / 2-methoxy-6-polyprenyl-1,4-benzoquinol methylase: ubiE.
  2-Polyprenyl-3-methyl-6-methoxy-1,4-benzoquinone <=> 2-Polyprenyl-3-methyl-5-hydroxy-6-methoxy-1,4-benzoquinone. 2-Polyprenyl-3-methyl-6-methoxy-1,4-benzoquinone + Reduced acceptor + Oxygen <=> 2-Polyprenyl-3-methyl-5-hydroxy-6-methoxy-1,4-benzoquinone + Acceptor + H2O (R08775, EC 1.14.13.-). Catalysed by 3-demethoxyubiquinol 3-hydroxylase: C3E99_00305.
  D-Fructose 1,6-bisphosphate <=> Glycerone phosphate + D-Glyceraldehyde 3-phosphate (R01068, EC 4.1.2.13). Catalysed by fructose-bisphosphate aldolase, class I: C3E99_08155.
  D-Glyceraldehyde 3-phosphate <=> Glycerone phosphate (R01015, EC 5.3.1.1). Catalysed by triosephosphate isomerase (TIM): C3E99_09295.
  D-Glyceraldehyde 3-phosphate <=> 3-Phospho-D-glyceroyl phosphate. D-Glyceraldehyde 3-phosphate + Orthophosphate + NAD+ <=> 3-Phospho-D-glyceroyl phosphate + NADH + H+ (R01061, EC 1.2.1.12). Catalysed by glyceraldehyde 3-phosphate dehydrogenase (phosphorylating): gap (C3E99_08165).
  D-Glyceraldehyde 3-phosphate + D-Fructose 6-phosphate <=> D-Erythrose 4-phosphate + D-Xylulose 5-phosphate. D-Fructose 6-phosphate + D-Glyceraldehyde 3-phosphate <=> D-Erythrose 4-phosphate + D-Xylulose 5-phosphate (R01067, EC 2.2.1.1). Catalysed by transketolase: C3E99_02385, C3E99_02390, tkt (C3E99_08170).
  D-Glyceraldehyde 3-phosphate + Sedoheptulose 7-phosphate <=> D-Xylulose 5-phosphate + D-Ribose 5-phosphate. Sedoheptulose 7-phosphate + D-Glyceraldehyde 3-phosphate <=> D-Ribose 5-phosphate + D-Xylulose 5-phosphate (R01641, EC 2.2.1.1). Catalysed by transketolase: C3E99_02385, C3E99_02390, tkt.
  D-Ribose 5-phosphate <=> 5-Phospho-alpha-D-ribose 1-diphosphate. ATP + D-Ribose 5-phosphate <=> AMP + 5-Phospho-alpha-D-ribose 1-diphosphate (R01049, EC 2.7.6.1). Catalysed by ribose-phosphate pyrophosphokinase: C3E99_18150.
  D-Ribose 5-phosphate <=> D-Ribulose 5-phosphate (R01056, EC 5.3.1.6). Catalysed by ribose 5-phosphate isomerase B: rpiB (C3E99_06595).
  D-Glyceraldehyde 3-phosphate + Sedoheptulose 7-phosphate <=> D-Erythrose 4-phosphate + D-Fructose 6-phosphate. Sedoheptulose 7-phosphate + D-Glyceraldehyde 3-phosphate <=> D-Erythrose 4-phosphate + D-Fructose 6-phosphate (R08575, EC 2.2.1.2). Catalysed by transaldolase: fsa (C3E99_13585).
  D-Fructose 6-phosphate <=> D-Fructose 1,6-bisphosphate. D-Fructose 1,6-bisphosphate + H2O <=> D-Fructose 6-phosphate + Orthophosphate (R00762, EC 3.1.3.11). Catalysed by fructose-1,6-bisphosphatase II / sedoheptulose-1,7-bisphosphatase: glpX (C3E99_16410).
  L-2-Aminoadipate <=> 2-Oxoadipate. L-2-Aminoadipate + 2-Oxoglutarate <=> 2-Oxoadipate + L-Glutamate (R01939, EC 2.6.1.39). Catalysed by 2-aminoadipate transaminase: C3E99_01985.
  2-Oxoadipate <=> Glutaryl-CoA. 2-Oxoadipate + CoA + NAD+ <=> Glutaryl-CoA + CO2 + NADH + H+ (R01933, EC 1.2.1.-). Catalysed by dihydrolipoyl dehydrogenase: lpdA; 2-oxoglutarate dehydrogenase E2 component (dihydrolipoamide succinyltransferase): C3E99_01060.
  Glutaryl-CoA <=> Crotonoyl-CoA. Glutaryl-CoA + Electron-transferring flavoprotein <=> Crotonoyl-CoA + Reduced electron-transferring flavoprotein + CO2 (R02488, EC 1.3.8.6). Catalysed by glutaryl-CoA dehydrogenase: C3E99_04505.
  Indole <=> L-Tryptophan. L-Serine + Indole <=> L-Tryptophan + H2O (R00674, EC 4.2.1.20). Catalysed by tryptophan synthase alpha chain: C3E99_07565; tryptophan synthase beta chain: trpB.
  Agmatine <=> N-Carbamoylputrescine. Agmatine + H2O <=> N-Carbamoylputrescine + Ammonia (R01416, EC 3.5.3.12). Catalysed by agmatine deiminase: C3E99_06550.
  Agmatine <=> N1-[(S)-3-amino-3-carboxypropyl]agmatine. N1-[(S)-3-amino-3-carboxypropyl]agmatine + NADP+ + H2O <=> Agmatine + L-Aspartate 4-semialdehyde + NADPH + H+ (R13291, EC 1.5.1.55). Catalysed by carboxyaminopropylagmatine dehydrogenase: C3E99_09130.
  N1-[(S)-3-amino-3-carboxypropyl]agmatine <=> N1-(3-Aminopropyl)agmatine. N1-[(S)-3-amino-3-carboxypropyl]agmatine <=> N1-(3-Aminopropyl)agmatine + CO2 (R13284, EC 4.1.1.127). Catalysed by carboxyaminopropylagmatine decarboxylase: C3E99_09145.
  Propanoyl-CoA <=> (S)-Methylmalonyl-CoA. ATP + Propanoyl-CoA + HCO3- <=> ADP + Orthophosphate + (S)-Methylmalonyl-CoA (R01859, EC 6.4.1.3). Catalysed by propionyl-CoA carboxylase alpha subunit: C3E99_09010; propionyl-CoA carboxylase beta subunit: C3E99_09040.
  Prephenate <=> 3-(4-Hydroxyphenyl)pyruvate. Prephenate + NAD+ <=> 3-(4-Hydroxyphenyl)pyruvate + CO2 + NADH + H+ (R01728, EC 1.3.1.12). Catalysed by cyclohexadieny/prephenate dehydrogenase: C3E99_17210.
  Isocitrate <=> Oxalosuccinate. Isocitrate + NADP+ <=> Oxalosuccinate + NADPH + H+ (R01899, EC 1.1.1.42). Catalysed by isocitrate dehydrogenase: C3E99_05025.
  Oxalosuccinate <=> 2-Oxoglutarate. Oxalosuccinate <=> 2-Oxoglutarate + CO2 (R00268, EC 1.1.1.42). Catalysed by isocitrate dehydrogenase: C3E99_05025.
  (S)-Malate <=> Fumarate. (S)-Malate <=> Fumarate + H2O (R01082, EC 4.2.1.2). Catalysed by fumarate hydratase, class I: C3E99_11990; fumarate hydratase, class II: fumC (C3E99_13815).
  D-Glucose 1-phosphate <=> alpha-D-Glucose 6-phosphate (R00959, EC 5.4.2.2). Catalysed by phosphoglucomutase: C3E99_17495.
  alpha-D-Glucose 6-phosphate <=> beta-D-Glucose 6-phosphate (R02739, EC 5.3.1.9). Catalysed by glucose-6-phosphate isomerase: C3E99_09055.
  beta-D-Glucose 6-phosphate <=> D-Glucono-1,5-lactone 6-phosphate. beta-D-Glucose 6-phosphate + NADP+ <=> D-Glucono-1,5-lactone 6-phosphate + NADPH + H+ (R02736, EC 1.1.1.363, 1.1.1.49). Catalysed by glucose-6-phosphate 1-dehydrogenase: zwf (C3E99_12540).
  beta-D-Glucose 6-phosphate <=> D-Glucono-1,5-lactone 6-phosphate. beta-D-Glucose 6-phosphate + NAD+ <=> D-Glucono-1,5-lactone 6-phosphate + NADH + H+ (R10907, EC 1.1.1.363). Catalysed by glucose-6-phosphate 1-dehydrogenase: zwf.
  alpha-D-Glucose 6-phosphate <=> beta-D-Fructose 6-phosphate (R02740, EC 5.3.1.9). Catalysed by glucose-6-phosphate isomerase: C3E99_09055.
  alpha-D-Glucose 6-phosphate <=> D-Fructose 6-phosphate (R13199, EC 5.3.1.9). Catalysed by glucose-6-phosphate isomerase: C3E99_09055.
  D-Glucose 1-phosphate <=> D-Glucose 6-phosphate (R08639, EC 5.4.2.2). Catalysed by phosphoglucomutase: C3E99_17495.
  D-Glucose 6-phosphate <=> D-Glucose. ATP + D-Glucose <=> ADP + D-Glucose 6-phosphate (R00299, EC 2.7.1.2). Catalysed by glucokinase: C3E99_09585.
  D-Glucono-1,5-lactone <=> D-Gluconic acid. D-Glucono-1,5-lactone + H2O <=> D-Gluconic acid (R01519, EC 3.1.1.17). Catalysed by gluconolactonase: C3E99_11505, C3E99_12370.
  D-Glucose <=> D-Glucono-1,5-lactone. D-Glucose + Ubiquinone <=> D-Glucono-1,5-lactone + Ubiquinol (R06620, EC 1.1.5.2). Catalysed by quinoprotein glucose dehydrogenase: C3E99_07220.
  D-Glucose 6-phosphate <=> D-Fructose 6-phosphate (R00771, EC 5.3.1.9). Catalysed by glucose-6-phosphate isomerase: C3E99_09055.
  1D-myo-Inositol 3-phosphate <=> myo-Inositol. 1D-myo-Inositol 3-phosphate + H2O <=> myo-Inositol + Orthophosphate (R01187, EC 3.1.3.25). Catalysed by myo-inositol-1(or 4)-monophosphatase: C3E99_08125, C3E99_11330, C3E99_18800.
  myo-Inositol <=> 2,4,6/3,5-Pentahydroxycyclohexanone. myo-Inositol + NAD+ <=> 2,4,6/3,5-Pentahydroxycyclohexanone + NADH + H+ (R01183, EC 1.1.1.18). Catalysed by myo-inositol 2-dehydrogenase / D-chiro-inositol 1-dehydrogenase: iolG (C3E99_18745).
  L-Homoserine <=> O-Succinyl-L-homoserine. Succinyl-CoA + L-Homoserine <=> CoA + O-Succinyl-L-homoserine (R01777, EC 2.3.1.46). Catalysed by homoserine O-acetyltransferase/O-succinyltransferase: C3E99_09310, C3E99_17200.
  O-Succinyl-L-homoserine <=> Succinate + L-Cystathionine. O-Succinyl-L-homoserine + L-Cysteine <=> L-Cystathionine + Succinate (R03260, EC 2.5.1.48). Catalysed by cystathionine gamma-synthase: metB (C3E99_09750).
  Succinate <=> Succinyl-CoA. ATP + Succinate + CoA <=> ADP + Orthophosphate + Succinyl-CoA (R00405, EC 6.2.1.5). Catalysed by succinyl-CoA synthetase alpha subunit: C3E99_01045; succinyl-CoA synthetase beta subunit: C3E99_11945.
  Succinate <=> Fumarate. Quinone + Succinate <=> Hydroquinone + Fumarate (R02164, EC 1.3.5.1). Catalysed by succinate dehydrogenase flavoprotein subunit: C3E99_11600; succinate dehydrogenase iron-sulfur subunit: C3E99_01020; succinate dehydrogenase cytochrome b subunit: sdhC (C3E99_11610); succinate dehydrogenase membrane anchor subunit: sdhD (C3E99_11605).
  L-Threonine <=> Glycine. L-Threonine <=> Glycine + Acetaldehyde (R00751, EC 4.1.2.48). Catalysed by threonine aldolase: C3E99_02880.
  L-Threonine <=> 2-Oxobutanoate. L-Threonine <=> 2-Oxobutanoate + Ammonia (R00996, EC 4.3.1.19). Catalysed by threonine dehydratase: C3E99_02210, C3E99_09125.
  Penicillin <=> Penicilloic acid. Penicillin + H2O <=> Penicilloic acid (R06363, EC 3.5.2.6). Catalysed by beta-lactamase class A: C3E99_11955.
  Fe-coproporphyrin III <=> Coproporphyrin III. Fe-coproporphyrin III + 2 H+ <=> Coproporphyrin III + Fe2+ (R11329, EC 4.99.1.9). Catalysed by protoporphyrin/coproporphyrin ferrochelatase: C3E99_14140.
  Aminofructose 6-phosphate <=> Iminoerythrose 4-phosphate. Aminofructose 6-phosphate + D-Ribose 5-phosphate <=> Iminoerythrose 4-phosphate + Sedoheptulose 7-phosphate (R06590, EC 2.2.1.1). Catalysed by transketolase: C3E99_02385, C3E99_02390, tkt.
  AMP <=> ADP. ATP + AMP <=> 2 ADP (R00127, EC 2.7.4.3). Catalysed by adenylate kinase: C3E99_18055.
  IMP <=> 1-(5'-Phosphoribosyl)-5-formamido-4-imidazolecarboxamide. IMP + H2O <=> 1-(5'-Phosphoribosyl)-5-formamido-4-imidazolecarboxamide (R01127, EC 3.5.4.10). Catalysed by phosphoribosylaminoimidazolecarboxamide formyltransferase / IMP cyclohydrolase: purH (C3E99_13885).
  IMP <=> Xanthosine 5'-phosphate. IMP + NAD+ + H2O <=> Xanthosine 5'-phosphate + NADH + H+ (R01130, EC 1.1.1.205). Catalysed by IMP dehydrogenase: C3E99_10310.
  Xanthosine 5'-phosphate <=> Xanthosine. Xanthosine 5'-phosphate + H2O <=> Xanthosine + Orthophosphate (R02719, EC 3.1.3.5). Catalysed by 5'/3'-nucleotidase: C3E99_04680.
  L-Asparagine <=> L-Aspartate. L-Asparagine + H2O <=> L-Aspartate + Ammonia (R00485, EC 3.5.1.1). Catalysed by L-asparaginase: C3E99_10575; L-asparaginase / beta-aspartyl-peptidase: C3E99_13735.
  Sulfate <=> Adenylyl sulfate. ATP + Sulfate <=> Diphosphate + Adenylyl sulfate (R00529, EC 2.7.7.4). Catalysed by bifunctional enzyme CysN/CysC: C3E99_07430; sulfate adenylyltransferase subunit 2: C3E99_07425.
  L-Asparagine <=> L-Aspartate. ATP + L-Aspartate + L-Glutamine + H2O <=> AMP + Diphosphate + L-Asparagine + L-Glutamate (R00578, EC 6.3.5.4). Catalysed by asparagine synthase (glutamine-hydrolysing): C3E99_05255, C3E99_06930.
  Ethanol <=> Acetaldehyde. Ethanol + NAD+ <=> Acetaldehyde + NADH + H+ (R00754, EC 1.1.1.1). Catalysed by S-(hydroxymethyl)glutathione dehydrogenase / alcohol dehydrogenase: C3E99_02075, C3E99_12405, C3E99_16745; alcohol dehydrogenase, propanol-preferring: C3E99_19325.
  5-Phosphoribosylamine <=> 5-Phospho-alpha-D-ribose 1-diphosphate. 5-Phosphoribosylamine + Diphosphate + L-Glutamate <=> L-Glutamine + 5-Phospho-alpha-D-ribose 1-diphosphate + H2O (R01072, EC 2.4.2.14). Catalysed by amidophosphoribosyltransferase: C3E99_07340.
  L-Leucine <=> 4-Methyl-2-oxopentanoate. L-Leucine + H2O + NAD+ <=> 4-Methyl-2-oxopentanoate + Ammonia + NADH + H+ (R01088, EC 1.4.1.9). Catalysed by leucine dehydrogenase: C3E99_05710, C3E99_10370.
  L-Leucine <=> 4-Methyl-2-oxopentanoate. L-Leucine + 2-Oxoglutarate <=> 4-Methyl-2-oxopentanoate + L-Glutamate (R01090, EC 2.6.1.42). Catalysed by branched-chain amino acid aminotransferase: C3E99_01540, C3E99_08940.
  Butanoyl-CoA <=> Crotonoyl-CoA. Butanoyl-CoA + FAD <=> FADH2 + Crotonoyl-CoA (R01175, EC 1.3.8.7). Catalysed by acyl-CoA dehydrogenase: C3E99_01560, C3E99_01580, C3E99_01700, C3E99_02450, C3E99_05600, C3E99_05630, C3E99_10320, C3E99_10395, C3E99_11920, C3E99_12970, C3E99_16740.
  beta-D-Glucose <=> beta-D-Glucose 6-phosphate. ATP + beta-D-Glucose <=> ADP + beta-D-Glucose 6-phosphate (R01600, EC 2.7.1.2). Catalysed by glucokinase: C3E99_09585.
  Apo-[acyl-carrier protein] <=> Acyl-carrier protein. CoA + Apo-[acyl-carrier protein] <=> Adenosine 3',5'-bisphosphate + Acyl-carrier protein (R01625, EC 2.7.8.7). Catalysed by holo-[acyl-carrier protein] synthase: C3E99_10520.
  alpha-D-Glucose <=> alpha-D-Glucose 6-phosphate. ATP + alpha-D-Glucose <=> ADP + alpha-D-Glucose 6-phosphate (R01786, EC 2.7.1.2). Catalysed by glucokinase: C3E99_09585.
  N-Acetylornithine <=> N-Acetyl-L-glutamate 5-semialdehyde. N-Acetylornithine + 2-Oxoglutarate <=> N-Acetyl-L-glutamate 5-semialdehyde + L-Glutamate (R02283, EC 2.6.1.11). Catalysed by acetylornithine/N-succinyldiaminopimelate aminotransferase: C3E99_08445.
  Prunasin <=> Mandelonitrile. Prunasin + H2O <=> Mandelonitrile + D-Glucose (R02558, EC 3.2.1.21). Catalysed by beta-glucosidase: C3E99_04510; beta-glucosidase: C3E99_16470.
  Long-chain alcohol <=> Wax ester. Long-chain acyl-CoA + Long-chain alcohol <=> CoA + Wax ester (R13459, EC 2.3.1.75). Catalysed by wax synthase / diacylglycerol O-acyltransferase: C3E99_11755, C3E99_12515.
  (R,R)-Butane-2,3-diol <=> (R)-Acetoin. (R,R)-Butane-2,3-diol + NAD+ <=> (R)-Acetoin + NADH + H+ (R02946, EC 1.1.1.4). Catalysed by meso-butanediol dehydrogenase / (S,S)-butanediol dehydrogenase / diacetyl reductase: C3E99_01875.
  Prunasin <=> Amygdalin. Prunasin + D-Glucose <=> Amygdalin + H2O (R02985, EC 3.2.1.21). Catalysed by beta-glucosidase: C3E99_04510; beta-glucosidase: C3E99_16470.
  (S)-3-Hydroxybutanoyl-CoA <=> Crotonoyl-CoA. (S)-3-Hydroxybutanoyl-CoA <=> Crotonoyl-CoA + H2O (R03026, EC 4.2.1.150, 4.2.1.17). Catalysed by enoyl-CoA hydratase: C3E99_16785; short-chain-enoyl-CoA hydratase: C3E99_10040.
  (S)-2-Methylbutanoyl-CoA <=> 2-Methylbut-2-enoyl-CoA. (S)-2-Methylbutanoyl-CoA + Acceptor <=> 2-Methylbut-2-enoyl-CoA + Reduced acceptor (R03172, EC 1.3.8.7). Catalysed by acyl-CoA dehydrogenase: C3E99_01560, C3E99_01580, C3E99_01700, C3E99_02450, C3E99_05600, C3E99_05630, C3E99_10320, C3E99_10395, C3E99_11920, C3E99_12970, C3E99_16740.
  Links (S)-2-Methylbutanoyl-CoA and CoA. (S)-2-Methylbutanoyl-CoA + Enzyme N6-(dihydrolipoyl)lysine <=> CoA + [Dihydrolipoyllysine-residue (2-methylpropanoyl)transferase] S-(2-methylbutanoyl)dihydrolipoyllysine (R03174, EC 2.3.1.168). Catalysed by 2-oxoisovalerate dehydrogenase E2 component (dihydrolipoyl transacylase): C3E99_08225.
  (S,S)-Butane-2,3-diol <=> (S)-Acetoin. (S,S)-Butane-2,3-diol + NAD+ <=> (S)-Acetoin + NADH + H+ (R03707, EC 1.1.1.76). Catalysed by meso-butanediol dehydrogenase / (S,S)-butanediol dehydrogenase / diacetyl reductase: C3E99_01875; meso-butanediol dehydrogenase / (S,S)-butanediol dehydrogenase / diacetyl reductase: C3E99_02380.
  5-Phosphoribosylamine <=> 5'-Phosphoribosylglycinamide. ATP + 5-Phosphoribosylamine + Glycine <=> ADP + Orthophosphate + 5'-Phosphoribosylglycinamide (R04144, EC 6.3.4.13). Catalysed by phosphoribosylamine---glycine ligase: C3E99_16160.
  5'-Phosphoribosylglycinamide <=> 5'-Phosphoribosyl-N-formylglycinamide. 10-Formyltetrahydrofolate + 5'-Phosphoribosylglycinamide <=> Tetrahydrofolate + 5'-Phosphoribosyl-N-formylglycinamide (R04325, EC 2.1.2.2). Catalysed by phosphoribosylglycinamide formyltransferase 1: C3E99_10250.
  5'-Phosphoribosyl-N-formylglycinamide <=> 2-(Formamido)-N1-(5'-phosphoribosyl)acetamidine. ATP + 5'-Phosphoribosyl-N-formylglycinamide + L-Glutamine + H2O <=> ADP + Orthophosphate + 2-(Formamido)-N1-(5'-phosphoribosyl)acetamidine + L-Glutamate (R04463, EC 6.3.5.3). Catalysed by phosphoribosylformylglycinamidine synthase subunit PurS: C3E99_00385; phosphoribosylformylglycinamidine synthase subunit PurQ / glutaminase: C3E99_00390; phosphoribosylformylglycinamidine synthase subunit PurL: C3E99_01225.
  2-(Formamido)-N1-(5'-phosphoribosyl)acetamidine <=> Aminoimidazole ribotide. ATP + 2-(Formamido)-N1-(5'-phosphoribosyl)acetamidine <=> ADP + Orthophosphate + Aminoimidazole ribotide (R04208, EC 6.3.3.1). Catalysed by phosphoribosylformylglycinamidine cyclo-ligase: C3E99_10245.
  Aminoimidazole ribotide <=> 5-Carboxyamino-1-(5-phospho-D-ribosyl)imidazole. ATP + Aminoimidazole ribotide + HCO3- <=> ADP + Orthophosphate + 5-Carboxyamino-1-(5-phospho-D-ribosyl)imidazole (R07404, EC 6.3.4.18). Catalysed by 5-(carboxyamino)imidazole ribonucleotide synthase: C3E99_15955.
  5-Carboxyamino-1-(5-phospho-D-ribosyl)imidazole <=> 1-(5-Phospho-D-ribosyl)-5-amino-4-imidazolecarboxylate (R07405, EC 5.4.99.18). Catalysed by 5-(carboxyamino)imidazole ribonucleotide mutase: purE (C3E99_15950).
  1-(5-Phospho-D-ribosyl)-5-amino-4-imidazolecarboxylate <=> 1-(5'-Phosphoribosyl)-5-amino-4-(N-succinocarboxamide)-imidazole. ATP + 1-(5-Phospho-D-ribosyl)-5-amino-4-imidazolecarboxylate + L-Aspartate <=> ADP + Orthophosphate + 1-(5'-Phosphoribosyl)-5-amino-4-(N-succinocarboxamide)-imidazole (R04591, EC 6.3.2.6). Catalysed by phosphoribosylaminoimidazole-succinocarboxamide synthase: C3E99_00360.
  1-(5'-Phosphoribosyl)-5-amino-4-(N-succinocarboxamide)-imidazole <=> 1-(5'-Phosphoribosyl)-5-amino-4-imidazolecarboxamide. 1-(5'-Phosphoribosyl)-5-amino-4-(N-succinocarboxamide)-imidazole <=> Fumarate + 1-(5'-Phosphoribosyl)-5-amino-4-imidazolecarboxamide (R04559, EC 4.3.2.2). Catalysed by adenylosuccinate lyase: C3E99_07605.
  1-(5'-Phosphoribosyl)-5-amino-4-imidazolecarboxamide <=> 1-(5'-Phosphoribosyl)-5-formamido-4-imidazolecarboxamide. 10-Formyltetrahydrofolate + 1-(5'-Phosphoribosyl)-5-amino-4-imidazolecarboxamide <=> Tetrahydrofolate + 1-(5'-Phosphoribosyl)-5-formamido-4-imidazolecarboxamide (R04560, EC 2.1.2.3). Catalysed by phosphoribosylaminoimidazolecarboxamide formyltransferase / IMP cyclohydrolase: purH.
  (2S,3S)-3-Hydroxy-2-methylbutanoyl-CoA <=> 2-Methylbut-2-enoyl-CoA. (2S,3S)-3-Hydroxy-2-methylbutanoyl-CoA <=> 2-Methylbut-2-enoyl-CoA + H2O (R04204, EC 4.2.1.17). Catalysed by enoyl-CoA hydratase: C3E99_16785.
  2-Octaprenyl-6-methoxy-1,4-benzoquinone <=> 2-Octaprenyl-3-methyl-6-methoxy-1,4-benzoquinone. 2-Octaprenyl-6-methoxy-1,4-benzoquinone + S-Adenosyl-L-methionine <=> 2-Octaprenyl-3-methyl-6-methoxy-1,4-benzoquinone + S-Adenosyl-L-homocysteine (R04990). Catalysed by demethylmenaquinone methyltransferase / 2-methoxy-6-polyprenyl-1,4-benzoquinol methylase: ubiE.
  2-Octaprenyl-3-methyl-5-hydroxy-6-methoxy-1,4-benzoquinone <=> Ubiquinone-8. 2-Octaprenyl-3-methyl-5-hydroxy-6-methoxy-1,4-benzoquinone + S-Adenosyl-L-methionine <=> Ubiquinone-8 + S-Adenosyl-L-homocysteine (R05614, EC 2.1.1.64). Catalysed by 2-polyprenyl-6-hydroxyphenyl methylase / 3-demethylubiquinone-9 3-methyltransferase: C3E99_04355.
  meso-2,3-Butanediol <=> (R)-Acetoin. meso-2,3-Butanediol + NAD+ <=> (R)-Acetoin + NADH + H+ (R10505, EC 1.1.1.-). Catalysed by meso-butanediol dehydrogenase / (S,S)-butanediol dehydrogenase / diacetyl reductase: C3E99_01875; meso-butanediol dehydrogenase / (S,S)-butanediol dehydrogenase / diacetyl reductase: C3E99_02380.
  UDP-glucose <=> D-Glucose 1-phosphate. UTP + D-Glucose 1-phosphate <=> Diphosphate + UDP-glucose (R00289, EC 2.7.7.9). Catalysed by UTP--glucose-1-phosphate uridylyltransferase: galU (C3E99_00905), galU (C3E99_17345).
  (S)-3-Methyl-2-oxopentanoic acid + Enzyme N6-(lipoyl)lysine <=> [Dihydrolipoyllysine-residue (2-methylpropanoyl)transferase] S-(2-methylbutanoyl)dihydrolipoyllysine + CO2 (R04225, EC 1.2.4.4). Catalysed by 2-oxoisovalerate dehydrogenase E1 component subunit alpha: C3E99_08235; 2-oxoisovalerate dehydrogenase E1 component subunit beta: C3E99_08230; 2-oxoisovalerate dehydrogenase E1 component: C3E99_18550.
  Prephytoene diphosphate <=> all-trans-Phytoene + Diphosphate (R07270, EC 2.5.1.32). Catalysed by 15-cis-phytoene synthase: C3E99_06745.
  Enzyme N6-(dihydrolipoyl)lysine + NAD+ <=> Enzyme N6-(lipoyl)lysine + NADH + H+ (R07618, EC 1.8.1.4). Catalysed by dihydrolipoyl dehydrogenase: lpdA.

Other genes on the map
  C3E99_09620: pyruvate, phosphate dikinase [K01006; EC 2.7.9.1]
  C3E99_10620: phosphate acyltransferase PlsX [K03621; EC 2.3.1.274]
  aguB (C3E99_06545): N-carbamoylputrescine amidase [K12251; EC 3.5.1.53]
  C3E99_14845: sterol-binding protein [K24843]

Modules complete in this genome
  Valine/isoleucine biosynthesis, pyruvate => valine / 2-oxobutanoate => isoleucine (M00019)
  Cysteine biosynthesis, serine => cysteine (M00021)
  Shikimate pathway, phosphoenolpyruvate + erythrose-4P => chorismate (M00022)
  Tryptophan biosynthesis, chorismate => tryptophan (M00023)
  Histidine biosynthesis, PRPP => histidine (M00026)
  Glyoxylate cycle (M00012)
  Threonine biosynthesis, aspartate => homoserine => threonine (M00018)
  Leucine biosynthesis, 2-oxoisovalerate => 2-oxoisocaproate (M00432)
  dTDP-L-Rha biosynthesis, Glc-1P => dTDP-L-Rha (M00793)
